Cardiolipin Biosynthesis CL(10:0/14:0/18:0/26:0) (PW004143)

Organism: Saccharomyces cerevisiae S288C
Source: YMDB

Reactions of these enzymes among the pathway's metabolites:
1. PA(10:0/14:0) + Hydrogen Ion + Cytidine triphosphate => Pyrophosphate + CDP-DG(10:0/14:0); enzyme: Phosphatidate cytidylyltransferase (CDS1), Phosphatidate cytidylyltransferase, mitochondrial (TAM41)
2. CDP-DG(10:0/14:0) + Glycerol 3-phosphate => PGP(16:0/16:0) + Hydrogen Ion + Cytidine monophosphate; enzyme: CDP-diacylglycerol--glycerol-3-phosphate 3-phosphatidyltransferase (PGS1)
3. PGP(16:0/16:0) + water => phosphate + PG(16:0/16:0); enzyme: Phosphatidylglycerophosphatase GEP4, mitochondrial (GEP4)
4. PG(16:0/16:0) + CDP-DG(18:0/26:0) => Cytidine monophosphate + Hydrogen Ion + CL(10:0/14:0/18:0/26:0); enzyme: Cardiolipin synthase (CRD1)
5. CL(10:0/14:0/18:0/26:0) => 1-MLCL(0:0/10:0/14:0/18:0); enzyme: Cld1p (N1P9W4)
6. 2-MLCL(10:0/14:0/18:0/0:0) => CL(10:0/14:0/18:0/26:0); enzyme: Taz1p (N1NWI7)

Proteins:
Probable 1-acyl-sn-glycerol-3-phosphate acyltransferase (SLC1, YDL052C, P33333); Glycerol-3-phosphate O-acyltransferase 1 (GPT1, YBL011W, P32784); Glycerol-3-phosphate O-acyltransferase 2 (GPT2, YKR067W, P36148); Lysophospholipid acyltransferase (ALE1, YOR175C, Q08548); CDP-diacylglycerol--glycerol-3-phosphate 3-phosphatidyltransferase (PGS1, YCL004W, P25578); Phosphatidate cytidylyltransferase (CDS1, YBR029C, P38221); Cardiolipin synthase (CRD1, YDL142C, Q07560); Lipase 5 (TGL5, YOR081C, Q12043); Lipase 4 (TGL4, YKR089C, P36165); Phosphatidylglycerophosphatase GEP4, mitochondrial (GEP4, YHR100C, P38812); Taz1p (N1NWI7); Cld1p (N1P9W4); Mitochondrial distribution and morphology protein 35 (MDM35, YKL053C-A, O60200); Mitochondrial distribution and morphology protein 10 (MDM10, YAL010C, P18409); Maintenance of mitochondrial morphology protein 1 (MMM1, YLL006W, P41800); Mitochondrial distribution and morphology protein 34 (MDM34, YGL219C, P53083); Phosphatidate cytidylyltransferase, mitochondrial (TAM41, YGR046W, P53230); Protein UPS1, mitochondrial (UPS1, YLR193C, Q05776); Lysophosphatidic acid:oleoyl-CoA acyltransferase 1 (LOA1, YPR139C, Q06508); Mitochondrial distribution and morphology protein 12 (MDM12, YOL009C, Q92328)

Metabolites:
Coenzyme A; Glycerol 3-phosphate; Pyrophosphate; LPA(16:0/0:0); Cytidine triphosphate; Palmityl-CoA; Dihydroxyacetone phosphate; Cytidine monophosphate; NADPH; NADP; hexadec-2-enoyl-CoA; palmitoyl-CoA; hydron; water; phosphate; PA(16:0/16:1(9Z)); CL(10:0/14:0/18:0/26:0); 1-MLCL(0:0/10:0/14:0/18:0); 2-MLCL(10:0/14:0/18:0/0:0); CDP-DG(10:0/14:0); CDP-DG(18:0/26:0); PA(10:0/14:0); PGP(16:0/16:0); PG(16:0/16:0); Glycerone phosphate